One subsystem of bin17.fa_assembly.RAST.mdl (vicru93/Community-scale-metabolic-modelling-in-AD), a genome-scale metabolic model of an organism or community that the file does not name: 10 reactions and 22 genes.
The model file names no subsystems; reactions are grouped by the subsystem or pathway that their identifiers have in BiGG, VMH, KEGG or MetaCyc, so a group may be only a fragment of its pathway.

1. 5-Amino-2-oxopentanoate:2-oxoglutarate aminotransferase, EC 2.6.1.9
   2-Oxoglutarate + L-histidinol-phosphate <-> L-Glutamate + imidazole acetol-phosphate  (cytosol)
   Genes: bin17.fa_assembly.RAST.CDS.197 and bin17.fa_assembly.RAST.CDS.402

2. 1-(5-phospho-D-ribosyl)-ATP:diphosphate phospho-alpha-D-ribosyl-transferase, EC 2.4.2.17
   ATP + PRPP -> PPi + H+ + Phosphoribosyl-ATP  (cytosol)
   Genes: bin17.fa_assembly.RAST.CDS.626 and bin17.fa_assembly.RAST.CDS.259

3. Phosphoribosyl-ATP pyrophosphohydrolase, EC 3.6.1.31
   H2O + Phosphoribosyl-ATP -> PPi + 2 H+ + Phosphoribosyl-AMP  (cytosol)
   Genes: bin17.fa_assembly.RAST.CDS.174_mRNA and bin17.fa_assembly.RAST.CDS.174

4. 1-(5-phospho-D-ribosyl)-AMP 1,6-hydrolase, EC 3.5.4.19
   H2O + Phosphoribosyl-AMP <-> phosphoribosylformiminoaicar-phosphate  (cytosol)
   Genes: bin17.fa_assembly.RAST.CDS.1298 and bin17.fa_assembly.RAST.CDS.1298_mRNA

5. N-(5'-Phospho-D-ribosylformimino)-5-amino-1- (5''-phospho-D-ribosyl)-4-imidazolecarboxamide ketol-isomerase, EC 5.3.1.16
   H+ + phosphoribosylformiminoaicar-phosphate <-> phosphoribulosylformimino-AICAR-phosphate  (cytosol)
   Genes: bin17.fa_assembly.RAST.CDS.1062 and bin17.fa_assembly.RAST.CDS.1062_mRNA

6. Imidazole-glycerol-3-phosphate synthase, EC 2.4.2.-, 4.1.3.-, 4.3.2.10
   L-Glutamine + phosphoribulosylformimino-AICAR-phosphate -> L-Glutamate + 2 H+ + D-erythro-imidazol-glycerol-phosphate + AICAR  (cytosol)
   Genes: bin17.fa_assembly.RAST.CDS.2280_mRNA and bin17.fa_assembly.RAST.CDS.2280 and bin17.fa_assembly.RAST.CDS.2279 and bin17.fa_assembly.RAST.CDS.269 and bin17.fa_assembly.RAST.CDS.2259 and bin17.fa_assembly.RAST.CDS.2279_mRNA and bin17.fa_assembly.RAST.CDS.269_mRNA and bin17.fa_assembly.RAST.CDS.2259_mRNA

7. D-erythro-1-(Imidazol-4-yl)glycerol 3-phosphate hydro-lyase, EC 4.2.1.19
   D-erythro-imidazol-glycerol-phosphate -> H2O + imidazole acetol-phosphate  (cytosol)
   Genes: bin17.fa_assembly.RAST.CDS.1340 and bin17.fa_assembly.RAST.CDS.1340_mRNA

8. L-Histidinol-phosphate phosphohydrolase, EC 3.1.3.15
   H2O + L-histidinol-phosphate -> Phosphate + L-Histidinol  (cytosol)

9. L-Histidinol:NAD+ oxidoreductase, EC 1.1.1.23
   NAD + L-Histidinol <-> NADH + H+ + L-Histidinal  (cytosol)
   Genes: bin17.fa_assembly.RAST.CDS.2195 and bin17.fa_assembly.RAST.CDS.2195_mRNA

10. L-Histidinal:NAD+ oxidoreductase, EC 1.1.1.23
   H2O + NAD + L-Histidinal -> NADH + 2 H+ + L-Histidine  (cytosol)
   Genes: bin17.fa_assembly.RAST.CDS.2195 and bin17.fa_assembly.RAST.CDS.2195_mRNA

Genes: bin17.fa_assembly.RAST.CDS.197, bin17.fa_assembly.RAST.CDS.402, bin17.fa_assembly.RAST.CDS.626, bin17.fa_assembly.RAST.CDS.259, bin17.fa_assembly.RAST.CDS.2195, bin17.fa_assembly.RAST.CDS.2195_mRNA, bin17.fa_assembly.RAST.CDS.1298, bin17.fa_assembly.RAST.CDS.1298_mRNA, bin17.fa_assembly.RAST.CDS.1062, bin17.fa_assembly.RAST.CDS.1062_mRNA, bin17.fa_assembly.RAST.CDS.2280_mRNA, bin17.fa_assembly.RAST.CDS.2280, bin17.fa_assembly.RAST.CDS.2279, bin17.fa_assembly.RAST.CDS.269, bin17.fa_assembly.RAST.CDS.2259, bin17.fa_assembly.RAST.CDS.2279_mRNA, bin17.fa_assembly.RAST.CDS.269_mRNA, bin17.fa_assembly.RAST.CDS.2259_mRNA, bin17.fa_assembly.RAST.CDS.174_mRNA, bin17.fa_assembly.RAST.CDS.174, bin17.fa_assembly.RAST.CDS.1340, bin17.fa_assembly.RAST.CDS.1340_mRNA

Subsystem: Histidine metabolism